Transport reactions in Homo sapiens (part 2 of 21)
Subsystem of blankName (saracardoso/Metabolic_Models), a genome-scale metabolic model of Homo sapiens. It holds 4034 reactions and 586 genes.

reaction | equation | compartment | EC | gene rule | PMID
CLCFTRtm | chloride [cytosol] => chloride [mitochondria] | several | - | - | - Closed in the default model.
Chloride Hydroxide Mitochondrial Transport | hydroxide [cytosol] + chloride [mitochondria] => chloride [cytosol] + hydroxide [mitochondria] | several | - | - | - Closed in the default model.
MAR08747 | 2 hydroxide [mitochondria] + thiamin-PP [cytosol] => 2 hydroxide [cytosol] + thiamin-PP [mitochondria] | several | - | - | - Closed in the default model.
MAR06533 | 2 chloride [extracellular] + hydroxide [cytosol] => 2 chloride [cytosol] + hydroxide [extracellular] | several | - | SLC26A6 | - Closed in the default model.
MAR07682 | 5-formyl-THF [cytosol] + hydroxide [extracellular] <=> 5-formyl-THF [extracellular] + hydroxide [cytosol] | several | - | SLC19A1 | 9602167
5-Formyltetrahydrofolate Transport via Anion Exchange | 5-formyl-THF [extracellular] + H2O [cytosol] <=> 5-formyl-THF [cytosol] + H2O [extracellular] | several | - | SLC19A1 | 11375437, 14770311
MAR07686 | hydroxide [cytosol] + thiamin-P [extracellular] => hydroxide [extracellular] + thiamin-P [cytosol] | several | - | SLC19A1 | 9602167 Closed in the default model.
MAR07683 | 5-methyl-THF [cytosol] + hydroxide [extracellular] => 5-methyl-THF [extracellular] + hydroxide [cytosol] | several | - | SLC19A1 | 9602167 Closed in the default model.
MAR03916 | 5-methyl-THF [cytosol] <=> 5-methyl-THF [extracellular] | several | - | FOLR1 or FOLR3 | -
5-Methyltetrahydrofolate Transport via Anion Exchange | 5-methyl-THF [extracellular] + H2O [cytosol] => 5-methyl-THF [cytosol] + H2O [extracellular] | several | - | SLC19A1 | 11375437, 14770311 Closed in the default model.
MAR08745 | hydroxide [cytosol] + thiamin-P [mitochondria] => hydroxide [mitochondria] + thiamin-P [cytosol] | several | - | - | - Closed in the default model.
Thiamine Monophosphate Transport in via Anion Antiport | H2O [cytosol] + thiamin-P [extracellular] <=> H2O [extracellular] + thiamin-P [cytosol] | several | - | SLC19A1 | 10542220, 14770311
Thiamine Monophosphate Transport, Mitochondrial | H2O [mitochondria] + thiamin-P [cytosol] <=> H2O [cytosol] + thiamin-P [mitochondria] | several | - | - | 12014993, 9755848
Hydroxyprogesterone Transport, Antiport | 20alpha-hydroxy-4-pregnen-3-one [extracellular] + hydroxide [cytosol] => 20alpha-hydroxy-4-pregnen-3-one [cytosol] + hydroxide [extracellular] | several | - | SLC19A1 | 17687501 Closed in the default model.
MAR07977 | 20alpha-hydroxy-4-pregnen-3-one [cytosol] <=> 20alpha-hydroxy-4-pregnen-3-one [extracellular] | several | - | - | -
Hydroxyprogesterone Transport, Active | 20alpha-hydroxy-4-pregnen-3-one [extracellular] + ATP [cytosol] + H2O [cytosol] + Na+ [extracellular] => 20alpha-hydroxy-4-pregnen-3-one [cytosol] + ADP [cytosol] + H+ [cytosol] + Na+ [cytosol] + Pi [cytosol] | several | - | - | 14980004 Closed in the default model.
MAR07684 | folate [cytosol] + hydroxide [extracellular] => folate [extracellular] + hydroxide [cytosol] | several | - | SLC19A1 | 9602167 Closed in the default model.
MAR05007 | folate [extracellular] => folate [cytosol] | several | - | FOLR1 or FOLR3 or FOLR2 | 14739191, 14977409, 14998787, 16109384, 16171773, 16750224 Closed in the default model.
MAR05006 | folate [cytosol] => folate [mitochondria] | several | - | - | 14739191, 14977409, 14998787, 16109384, 16171773, 16750224
Folate Transport by ABCa11 | ATP [cytosol] + folate [cytosol] + H2O [cytosol] => ADP [cytosol] + folate [extracellular] + H+ [cytosol] + Pi [cytosol] | several | - | ABCB4 or ABCC2 or ABCC1 or ABCC5 or ABCG2 or ABCC11 or ABCC4 | - Closed in the default model.
Folate Transport via Anion Antiport | folate [extracellular] + H2O [cytosol] => folate [cytosol] + H2O [extracellular] | several | 3.1.3.11 | SLC19A1 | 11375437, 14770311 Closed in the default model.
Transport of Folate | folate [extracellular] + H+ [extracellular] => folate [cytosol] + H+ [cytosol] | several | - | SLC46A1 | 19762432 Closed in the default model.
Folate Transport by Oats | folate [extracellular] + sulfate [cytosol] => folate [cytosol] + sulfate [extracellular] | several | - | SLC22A7 or SLC22A8 or SLC22A11 | - Closed in the default model.
MAR04946 | 2 HCO3- [cytosol] + sulfate [extracellular] => 2 HCO3- [extracellular] + sulfate [cytosol] | several | - | SLC26A3 or SLC26A8 or SLC26A1 or SLC26A7 or SLC26A2 or SLC26A9 or SLC26A11 | 12759755 Closed in the default model.
Transport of Phosphoenolpyruvate | HCO3- [extracellular] + PEP [cytosol] <=> HCO3- [cytosol] + PEP [extracellular] | several | 1.5.1.2 | - | -
MAR01900 | HCO3- [cytosol] + noradrenaline [extracellular] + S-glutathionyl-ethacrynic acid [cytosol] => HCO3- [extracellular] + noradrenaline [cytosol] + S-glutathionyl-ethacrynic acid [extracellular] | several | - | SLC7A9 or SLCO1A2 or SLCO1B3 | 14579113 Closed in the default model.
Transport of Deoxycholate, Antiport with Bicarbonate | 3alpha,12alpha-dihydroxy-5beta-cholanate [cytosol] + HCO3- [extracellular] => HCO3- [cytosol] + 3alpha,12alpha-dihydroxy-5beta-cholanate [extracellular] | several | - | - | 9334206 Closed in the default model.
MAR01901 | glutathionyl-leukotriene C4 [cytosol] + HCO3- [cytosol] + serotonin [extracellular] => glutathionyl-leukotriene C4 [extracellular] + HCO3- [extracellular] + serotonin [cytosol] | several | - | SLC7A9 or SLCO1A2 or SLCO1B3 | 14579113 Closed in the default model.
Transport of Taurodeoxycholate, Antiport with Bicarbonate | HCO3- [extracellular] + taurodeoxycholate [cytosol] <=> HCO3- [cytosol] + taurodeoxycholate [extracellular] | several | - | - | 9334206
MAR01902 | HCO3- [cytosol] + serotonin [extracellular] + S-glutathionyl-2-4-dinitrobenzene [cytosol] => HCO3- [extracellular] + serotonin [cytosol] + S-glutathionyl-2-4-dinitrobenzene [extracellular] | several | - | SLC7A9 or SLCO1A2 or SLCO1B3 | 14579113 Closed in the default model.
Transport of 5Beta-Cholestane-3Alpha, 7Alpha, 12Alpha, 24S, 25-Pentol, Atiport with Bicarbonate | HCO3- [extracellular] + 5beta-cholestane-3alpha,7alpha,12alpha,24s,25-pentol [cytosol] => HCO3- [cytosol] + 5beta-cholestane-3alpha,7alpha,12alpha,24s,25-pentol [extracellular] | several | - | - | 9334206 Closed in the default model.
MAR01903 | HCO3- [cytosol] + serotonin [extracellular] + S-glutathionyl-ethacrynic acid [cytosol] => HCO3- [extracellular] + serotonin [cytosol] + S-glutathionyl-ethacrynic acid [extracellular] | several | - | SLC7A9 or SLCO1A2 or SLCO1B3 | 14579113 Closed in the default model.
Malonate Transport, Antiport with Bicarbonate | HCO3- [extracellular] + malonate [cytosol] => HCO3- [cytosol] + malonate [extracellular] | several | - | - | 3627105 Closed in the default model.
MAR01904 | acetylcholine [extracellular] + glutathionyl-leukotriene C4 [cytosol] + HCO3- [cytosol] => acetylcholine [cytosol] + glutathionyl-leukotriene C4 [extracellular] + HCO3- [extracellular] | several | - | SLC7A9 or SLCO1A2 or SLCO1B3 | 14579113 Closed in the default model.
MAR06245 | acetylcholine [cytosol] => acetylcholine [extracellular] | several | - | SLC22A2 or SLC22A3 or SLC22A1 | 12883891 Closed in the default model.
MAR01905 | acetylcholine [extracellular] + HCO3- [cytosol] + S-glutathionyl-2-4-dinitrobenzene [cytosol] => acetylcholine [cytosol] + HCO3- [extracellular] + S-glutathionyl-2-4-dinitrobenzene [extracellular] | several | - | SLC7A9 or SLCO1A2 or SLCO1B3 | 14579113 Closed in the default model.
MAR07681 | 3 acetylcholine [cytosol] + 2 ATP [cytosol] + 2 H2O [cytosol] => 3 acetylcholine [extracellular] + 2 ADP [cytosol] + 2 H+ [cytosol] + 2 Pi [cytosol] | several | - | SLC18A3 | - Closed in the default model.
MAR01906 | acetylcholine [extracellular] + HCO3- [cytosol] + S-glutathionyl-ethacrynic acid [cytosol] => acetylcholine [cytosol] + HCO3- [extracellular] + S-glutathionyl-ethacrynic acid [extracellular] | several | - | SLC7A9 or SLCO1A2 or SLCO1B3 | 14579113 Closed in the default model.
MAR08363 | acetylcholine [cytosol] => acetylcholine [nucleus] | several | - | - | - Closed in the default model.
Acetylcholine Secretion via Secretory Vesicle (ATP Driven) | acetylcholine [cytosol] + ATP [cytosol] + H2O [cytosol] => acetylcholine [extracellular] + ADP [cytosol] + H+ [cytosol] + Pi [cytosol] | several | - | SLC18A3 | 12827358, 15383652 Closed in the default model.
MAR06216 | acetylcholine [extracellular] + GSH [cytosol] + HCO3- [cytosol] => acetylcholine [cytosol] + GSH [extracellular] + HCO3- [extracellular] | several | - | SLCO1A2 and SLCO1B3 | 14579113 Closed in the default model.
Ursodeoxycholic acid 3-sulfate transport via bicarbonate countertransport | HCO3- [cytosol] + Ursodeoxycholic acid 3-sulfate [extracellular] <=> HCO3- [extracellular] + Ursodeoxycholic acid 3-sulfate [cytosol] | several | - | SLCO1B3 or SLCO1B1 | 19131563
Ursodeoxycholic acid 3-sulfate ABC bile acid transporter | ATP [cytosol] + H2O [cytosol] + Ursodeoxycholic acid 3-sulfate [cytosol] => ADP [cytosol] + H+ [cytosol] + Pi [cytosol] + Ursodeoxycholic acid 3-sulfate [extracellular] | several | - | ABCC2 or ABCC3 or ABCG2 or ABCC4 | 19131563, 25210150 Closed in the default model.
MAR01907 | dopamine [extracellular] + glutathionyl-leukotriene C4 [cytosol] + HCO3- [cytosol] => dopamine [cytosol] + glutathionyl-leukotriene C4 [extracellular] + HCO3- [extracellular] | several | - | SLC7A9 or SLCO1A2 or SLCO1B3 | 14579113 Closed in the default model.
MAR06732 | dopamine [cytosol] <=> dopamine [extracellular] | several | - | SLC22A2 or SLC22A3 or SLC29A4 or SLC22A1 | 12883891
MAR01908 | dopamine [extracellular] + HCO3- [cytosol] + S-glutathionyl-2-4-dinitrobenzene [cytosol] => dopamine [cytosol] + HCO3- [extracellular] + S-glutathionyl-2-4-dinitrobenzene [extracellular] | several | - | SLC7A9 or SLCO1A2 or SLCO1B3 | 14579113 Closed in the default model.
MAR07636 | 2 ATP [cytosol] + 3 dopamine [cytosol] + 2 H2O [cytosol] => 2 ADP [cytosol] + 3 dopamine [extracellular] + 2 H+ [cytosol] + 2 Pi [cytosol] | several | - | SLC18A1 or SLC18A2 | - Closed in the default model.
MAR01909 | dopamine [extracellular] + HCO3- [cytosol] + S-glutathionyl-ethacrynic acid [cytosol] => dopamine [cytosol] + HCO3- [extracellular] + S-glutathionyl-ethacrynic acid [extracellular] | several | - | SLC7A9 or SLCO1A2 or SLCO1B3 | 14579113 Closed in the default model.
Secretion of Dopamine via Secretory Vesicle (ATP Driven) | ATP [cytosol] + dopamine [cytosol] + H2O [cytosol] => ADP [cytosol] + dopamine [extracellular] + H+ [cytosol] + Pi [cytosol] | several | 2.1.1.6 | SLC18A1 or SLC18A2 | 12827358, 15383652 Closed in the default model.
MAR06217 | dopamine [extracellular] + GSH [cytosol] + HCO3- [cytosol] => dopamine [cytosol] + GSH [extracellular] + HCO3- [extracellular] | several | - | SLCO1A2 and SLCO1B3 | 14579113 Closed in the default model.
MAR06733 | dopamine [extracellular] + 2 Na+ [extracellular] => dopamine [cytosol] + 2 Na+ [cytosol] | several | - | SLC6A2 or SLC6A3 | - Closed in the default model.
MAR09614 | dopamine [extracellular] + Na+ [extracellular] => dopamine [cytosol] + Na+ [cytosol] | several | - | SLC6A3 | - Closed in the default model.
Dopa Transport by Ent4 | dopamine [extracellular] + H+ [extracellular] => dopamine [cytosol] + H+ [cytosol] | several | - | SLC29A4 | - Closed in the default model.
MAR04433 | glutathionyl-leukotriene C4 [cytosol] + HCO3- [cytosol] + histamine [extracellular] => glutathionyl-leukotriene C4 [extracellular] + HCO3- [extracellular] + histamine [cytosol] | several | - | SLCO1A2 and SLCO1B3 | 14579113 Closed in the default model.
MAR04999 | histamine [cytosol] => histamine [extracellular] | several | - | SLC22A2 or SLC22A3 or SLC22A1 | 12883891 Closed in the default model.
MAR04434 | HCO3- [cytosol] + histamine [extracellular] + S-glutathionyl-2-4-dinitrobenzene [cytosol] => HCO3- [extracellular] + histamine [cytosol] + S-glutathionyl-2-4-dinitrobenzene [extracellular] | several | - | SLCO1A2 and SLCO1B3 | 14579113 Closed in the default model.
MAR07633 | 2 ATP [cytosol] + 2 H2O [cytosol] + 3 histamine [cytosol] => 2 ADP [cytosol] + 2 H+ [cytosol] + 3 histamine [extracellular] + 2 Pi [cytosol] | several | - | SLC18A1 or SLC18A2 | -
MAR04435 | HCO3- [cytosol] + histamine [extracellular] + S-glutathionyl-ethacrynic acid [cytosol] => HCO3- [extracellular] + histamine [cytosol] + S-glutathionyl-ethacrynic acid [extracellular] | several | - | SLCO1A2 and SLCO1B3 | 14579113 Closed in the default model.
Histamine Secretion via Secretory Vesicle (ATP Driven) | ATP [cytosol] + H2O [cytosol] + histamine [cytosol] => ADP [cytosol] + H+ [cytosol] + histamine [extracellular] + Pi [cytosol] | several | 2.7.1.1 | SLC18A1 or SLC18A2 | 12827358, 15383652 Closed in the default model.
MAR04436 | GSH [cytosol] + HCO3- [cytosol] + histamine [extracellular] => GSH [extracellular] + HCO3- [extracellular] + histamine [cytosol] | several | - | SLCO1A2 and SLCO1B3 | 14579113 Closed in the default model.
S-Adenosyl-L-Methionine:Histamine N-Tele-Methyltransferase, Extracellular | histamine + SAM => H+ + SAH + N-methylhistamine | extracellular | - | HNMT | 12358773
MAR05432 | HCO3- [cytosol] + Na+ [cytosol] => HCO3- [extracellular] + Na+ [extracellular] | several | - | SLC4A7 | -
MAR05448 | HCO3- [cytosol] + 2 Na+ [cytosol] => HCO3- [extracellular] + 2 Na+ [extracellular] | several | - | SLC4A4 or SLC4A5 | 14722772 Closed in the default model.
MAR06061 | GSH [cytosol] + HCO3- [cytosol] + taurolithocholate [extracellular] => GSH [extracellular] + HCO3- [extracellular] + taurolithocholate [cytosol] | several | - | SLCO1A2 and SLCO1B3 | 11076394, 11076396, 14579113 Closed in the default model.
Transprot of Taurolithocholate, Peroxisomal | taurolithocholate [cytosol] => taurolithocholate [peroxisome] | several | - | - | - Closed in the default model.
MAR06063 | GSH [cytosol] + HCO3- [cytosol] + ursodeoxycholate [extracellular] => GSH [extracellular] + HCO3- [extracellular] + ursodeoxycholate [cytosol] | several | - | SLCO1A2 and SLCO1B3 | 11076394, 11076396, 14579113 Closed in the default model.
Transport of Bile Acid, Ursodeoxycholate, Active Transport | ATP [cytosol] + H2O [cytosol] + ursodeoxycholate [cytosol] => ADP [cytosol] + H+ [cytosol] + Pi [cytosol] + ursodeoxycholate [extracellular] | several | - | ABCC2 or ABCB11 or ABCC3 or ABCC4 | 19498215 Closed in the default model.
MAR06077 | glutathionyl-leukotriene C4 [cytosol] + HCO3- [cytosol] + ursodeoxycholate [extracellular] => glutathionyl-leukotriene C4 [extracellular] + HCO3- [extracellular] + ursodeoxycholate [cytosol] | several | - | SLCO1A2 and SLCO1B3 | 11076394, 11076396, 14579113 Closed in the default model.
MAR06078 | HCO3- [cytosol] + S-glutathionyl-2-4-dinitrobenzene [cytosol] + ursodeoxycholate [extracellular] => HCO3- [extracellular] + S-glutathionyl-2-4-dinitrobenzene [extracellular] + ursodeoxycholate [cytosol] | several | - | SLCO1A2 and SLCO1B3 | 11076394, 11076396, 14579113 Closed in the default model.
Ursodeoxycholic acid transport via bicarbonate countertransport | HCO3- [cytosol] + ursodeoxycholate [extracellular] => HCO3- [extracellular] + ursodeoxycholate [cytosol] | several | - | SLCO1B3 or SLCO1B1 or SLC51A or SLC51B | 25210150, 26579438 Closed in the default model.
Ursodeoxycholic acid transport via sodium cotransport | 2 Na+ [extracellular] + ursodeoxycholate [extracellular] => 2 Na+ [cytosol] + ursodeoxycholate [cytosol] | several | - | SLC10A1 or SLC10A2 | 25210150, 26579438 Closed in the default model.
MAR06064 | GSH [cytosol] + HCO3- [cytosol] + tauroursodeoxycholate [extracellular] => GSH [extracellular] + HCO3- [extracellular] + tauroursodeoxycholate [cytosol] | several | - | SLCO1A2 and SLCO1B3 | 11076394, 11076396, 14579113 Closed in the default model.
MAR06065 | glycoursodeoxycholate [extracellular] + GSH [cytosol] + HCO3- [cytosol] => glycoursodeoxycholate [cytosol] + GSH [extracellular] + HCO3- [extracellular] | several | - | SLCO1A2 and SLCO1B3 | 11076394, 11076396, 14579113 Closed in the default model.
MAR06066 | GSH [cytosol] + HCO3- [cytosol] + sulfoglycolithocholate [extracellular] => GSH [extracellular] + HCO3- [extracellular] + sulfoglycolithocholate [cytosol] | several | - | SLCO1A2 and SLCO1B3 | 11076394, 11076396, 14579113 Closed in the default model.
MAR06067 | GSH [cytosol] + HCO3- [cytosol] + sulfotaurolithocholate [extracellular] => GSH [extracellular] + HCO3- [extracellular] + sulfotaurolithocholate [cytosol] | several | - | SLCO1A2 and SLCO1B3 | 11076394, 11076396, 14579113 Closed in the default model.
MAR06392 | ATP [cytosol] + H2O [cytosol] + sulfotaurolithocholate [cytosol] => ADP [cytosol] + H+ [cytosol] + Pi [cytosol] + sulfotaurolithocholate [extracellular] | several | - | ABCC1 | 17404808 Closed in the default model.
MAR06090 | HCO3- [cytosol] + S-glutathionyl-2-4-dinitrobenzene [cytosol] + sulfotaurolithocholate [extracellular] => HCO3- [extracellular] + S-glutathionyl-2-4-dinitrobenzene [extracellular] + sulfotaurolithocholate [cytosol] | several | - | SLCO1A2 and SLCO1B3 | 11076394, 11076396, 14579113 Closed in the default model.
MAR06091 | HCO3- [cytosol] + S-glutathionyl-ethacrynic acid [cytosol] + sulfotaurolithocholate [extracellular] => HCO3- [extracellular] + S-glutathionyl-ethacrynic acid [extracellular] + sulfotaurolithocholate [cytosol] | several | - | SLCO1A2 and SLCO1B3 | 11076394, 11076396, 14579113 Closed in the default model.
MAR09621 | Na+ [extracellular] + sulfotaurolithocholate [extracellular] => Na+ [cytosol] + sulfotaurolithocholate [cytosol] | several | - | SLC10A6 | - Closed in the default model.
MAR06069 | HCO3- [cytosol] + lithocholate [extracellular] + S-glutathionyl-2-4-dinitrobenzene [cytosol] => HCO3- [extracellular] + lithocholate [cytosol] + S-glutathionyl-2-4-dinitrobenzene [extracellular] | several | - | SLCO1A2 and SLCO1B3 | 11076394, 11076396, 14579113 Closed in the default model.
Transport of Lithocholate, Active Transport | ATP [cytosol] + H2O [cytosol] + lithocholate [cytosol] => ADP [cytosol] + H+ [cytosol] + lithocholate [extracellular] + Pi [cytosol] | several | 6.3.2.11 | ABCB11 or ABCC3 or ABCC11 | 19498215 Closed in the default model.
MAR06070 | HCO3- [cytosol] + lithocholate [extracellular] + S-glutathionyl-ethacrynic acid [cytosol] => HCO3- [extracellular] + lithocholate [cytosol] + S-glutathionyl-ethacrynic acid [extracellular] | several | - | SLCO1A2 and SLCO1B3 | 11076394, 11076396, 14579113 Closed in the default model.
Transport of Lithocholate, Sodium Symport | lithocholate [cytosol] + Na+ [cytosol] => lithocholate [extracellular] + Na+ [extracellular] | several | - | SLC10A1 | 19498215 Closed in the default model.
MAR06072 | HCO3- [cytosol] + S-glutathionyl-2-4-dinitrobenzene [cytosol] + taurolithocholate [extracellular] => HCO3- [extracellular] + S-glutathionyl-2-4-dinitrobenzene [extracellular] + taurolithocholate [cytosol] | several | - | SLCO1A2 and SLCO1B3 | 11076394, 11076396, 14579113 Closed in the default model.
MAR06073 | HCO3- [cytosol] + S-glutathionyl-ethacrynic acid [cytosol] + taurolithocholate [extracellular] => HCO3- [extracellular] + S-glutathionyl-ethacrynic acid [extracellular] + taurolithocholate [cytosol] | several | - | SLCO1A2 and SLCO1B3 | 11076394, 11076396, 14579113 Closed in the default model.
MAR06074 | glutathionyl-leukotriene C4 [cytosol] + glycolithocholate [extracellular] + HCO3- [cytosol] => glutathionyl-leukotriene C4 [extracellular] + glycolithocholate [cytosol] + HCO3- [extracellular] | several | - | SLCO1A2 and SLCO1B3 | 11076394, 11076396, 14579113 Closed in the default model.
MAR06075 | glycolithocholate [extracellular] + HCO3- [cytosol] + S-glutathionyl-2-4-dinitrobenzene [cytosol] => glycolithocholate [cytosol] + HCO3- [extracellular] + S-glutathionyl-2-4-dinitrobenzene [extracellular] | several | - | SLCO1A2 and SLCO1B3 | 11076394, 11076396, 14579113 Closed in the default model.
MAR06076 | glycolithocholate [extracellular] + HCO3- [cytosol] + S-glutathionyl-ethacrynic acid [cytosol] => glycolithocholate [cytosol] + HCO3- [extracellular] + S-glutathionyl-ethacrynic acid [extracellular] | several | - | SLCO1A2 and SLCO1B3 | 11076394, 11076396, 14579113 Closed in the default model.
MAR06081 | HCO3- [cytosol] + S-glutathionyl-2-4-dinitrobenzene [cytosol] + tauroursodeoxycholate [extracellular] => HCO3- [extracellular] + S-glutathionyl-2-4-dinitrobenzene [extracellular] + tauroursodeoxycholate [cytosol] | several | - | SLCO1A2 and SLCO1B3 | 11076394, 11076396, 14579113 Closed in the default model.
MAR06082 | HCO3- [cytosol] + S-glutathionyl-ethacrynic acid [cytosol] + tauroursodeoxycholate [extracellular] => HCO3- [extracellular] + S-glutathionyl-ethacrynic acid [extracellular] + tauroursodeoxycholate [cytosol] | several | - | SLCO1A2 and SLCO1B3 | 11076394, 11076396, 14579113 Closed in the default model.
MAR06084 | glycoursodeoxycholate [extracellular] + HCO3- [cytosol] + S-glutathionyl-2-4-dinitrobenzene [cytosol] => glycoursodeoxycholate [cytosol] + HCO3- [extracellular] + S-glutathionyl-2-4-dinitrobenzene [extracellular] | several | - | SLCO1A2 and SLCO1B3 | 11076394, 11076396, 14579113 Closed in the default model.
MAR06085 | glycoursodeoxycholate [extracellular] + HCO3- [cytosol] + S-glutathionyl-ethacrynic acid [cytosol] => glycoursodeoxycholate [cytosol] + HCO3- [extracellular] + S-glutathionyl-ethacrynic acid [extracellular] | several | - | SLCO1A2 and SLCO1B3 | 11076394, 11076396, 14579113 Closed in the default model.
MAR06087 | HCO3- [cytosol] + S-glutathionyl-2-4-dinitrobenzene [cytosol] + sulfoglycolithocholate [extracellular] => HCO3- [extracellular] + S-glutathionyl-2-4-dinitrobenzene [extracellular] + sulfoglycolithocholate [cytosol] | several | - | SLCO1A2 and SLCO1B3 | 11076394, 11076396, 14579113 Closed in the default model.
MAR06088 | HCO3- [cytosol] + S-glutathionyl-ethacrynic acid [cytosol] + sulfoglycolithocholate [extracellular] => HCO3- [extracellular] + S-glutathionyl-ethacrynic acid [extracellular] + sulfoglycolithocholate [cytosol] | several | - | SLCO1A2 and SLCO1B3 | 11076394, 11076396, 14579113 Closed in the default model.
MAR06093 | HCO3- [cytosol] + S-glutathionyl-2-4-dinitrobenzene [cytosol] + sulfochenodeoxycholate [extracellular] => HCO3- [extracellular] + S-glutathionyl-2-4-dinitrobenzene [extracellular] + sulfochenodeoxycholate [cytosol] | several | - | SLCO1A2 and SLCO1B3 | 11076394, 11076396, 14579113 Closed in the default model.
Transport of Bile Acid, Sulfochenodeoxycholate, Active Transport | ATP [cytosol] + H2O [cytosol] + sulfochenodeoxycholate [cytosol] => ADP [cytosol] + H+ [cytosol] + Pi [cytosol] + sulfochenodeoxycholate [extracellular] | several | - | ABCC2 or ABCC3 or ABCG2 or ABCC4 | 19498215 Closed in the default model.
MAR05439 | 2 Na+ [extracellular] + sulfochenodeoxycholate [extracellular] => 2 Na+ [cytosol] + sulfochenodeoxycholate [cytosol] | several | - | SLC10A1 or SLC10A2 | 11076396, 11819755, 17404808, 6384004 Closed in the default model.
MAR06094 | HCO3- [cytosol] + S-glutathionyl-ethacrynic acid [cytosol] + sulfochenodeoxycholate [extracellular] => HCO3- [extracellular] + S-glutathionyl-ethacrynic acid [extracellular] + sulfochenodeoxycholate [cytosol] | several | - | SLCO1A2 and SLCO1B3 | 11076394, 11076396, 14579113 Closed in the default model.
Chenodeoxycholic acid 3-sulfate transport via bicarbonate countertransport | HCO3- [cytosol] + sulfochenodeoxycholate [extracellular] => HCO3- [extracellular] + sulfochenodeoxycholate [cytosol] | several | - | SLCO1B3 or SLCO1B1 | 19131563 Closed in the default model.
MAR06096 | HCO3- [cytosol] + thyroxine [extracellular] => HCO3- [extracellular] + thyroxine [cytosol] | several | - | SLCO1A2 or SLCO4A1 or SLCO1B1 or SLCO1C1 | - Closed in the default model.
MAR06055 | thyroxine [cytosol] => thyroxine [extracellular] | several | - | SLCO4A1 or SLCO1B1 or SLCO1C1 or SLC16A2 or SLCO3A1 | 12883891, 12856180, 11023036, 1554704, 18021224, 4553030, 793184, 8725559, 8781017, 12739169 Closed in the default model.
MAR06097 | GSH [cytosol] + HCO3- [cytosol] + thyroxine [extracellular] => GSH [extracellular] + HCO3- [extracellular] + thyroxine [cytosol] | several | - | SLCO1A2 and SLCO1B3 | 11076394, 11076396, 14579113 Closed in the default model.
MAR06111 | glutathionyl-leukotriene C4 [cytosol] + HCO3- [cytosol] + thyroxine [extracellular] => glutathionyl-leukotriene C4 [extracellular] + HCO3- [extracellular] + thyroxine [cytosol] | several | - | SLCO1A2 and SLCO1B3 | 14579113, 11076396 Closed in the default model.
MAR06112 | HCO3- [cytosol] + S-glutathionyl-2-4-dinitrobenzene [cytosol] + thyroxine [extracellular] => HCO3- [extracellular] + S-glutathionyl-2-4-dinitrobenzene [extracellular] + thyroxine [cytosol] | several | - | SLCO1A2 and SLCO1B3 | 14579113, 11076396 Closed in the default model.
MAR06098 | HCO3- [cytosol] + triiodothyronine [extracellular] => HCO3- [extracellular] + triiodothyronine [cytosol] | several | - | SLCO1A2 or SLCO4A1 or SLCO1B3 or SLCO1B1 or SLCO1C1 | - Closed in the default model.
MAR06056 | triiodothyronine [cytosol] <=> triiodothyronine [extracellular] | several | - | SLC16A2 | 12883891, 12856180, 11023036, 1554704, 18021224, 4553030, 793184, 8725559, 8781017, 12739169
MAR06099 | GSH [cytosol] + HCO3- [cytosol] + triiodothyronine [extracellular] => GSH [extracellular] + HCO3- [extracellular] + triiodothyronine [cytosol] | several | - | SLCO1A2 and SLCO1B3 | 11076394, 11076396, 14579113 Closed in the default model.
MAR06797 | triiodothyronine [cytosol] <=> triiodothyronine [endoplasmic reticulum] | several | - | - | -
MAR06114 | glutathionyl-leukotriene C4 [cytosol] + HCO3- [cytosol] + triiodothyronine [extracellular] => glutathionyl-leukotriene C4 [extracellular] + HCO3- [extracellular] + triiodothyronine [cytosol] | several | - | SLCO1A2 and SLCO1B3 | 14579113, 11076396 Closed in the default model.
MAR06115 | HCO3- [cytosol] + S-glutathionyl-2-4-dinitrobenzene [cytosol] + triiodothyronine [extracellular] => HCO3- [extracellular] + S-glutathionyl-2-4-dinitrobenzene [extracellular] + triiodothyronine [cytosol] | several | - | SLCO1A2 and SLCO1B3 | 14579113, 11076396 Closed in the default model.
MAR06116 | HCO3- [cytosol] + S-glutathionyl-ethacrynic acid [cytosol] + triiodothyronine [extracellular] => HCO3- [extracellular] + S-glutathionyl-ethacrynic acid [extracellular] + triiodothyronine [cytosol] | several | - | SLCO1A2 and SLCO1B3 | 14579113, 11076396 Closed in the default model.
MAR06100 | GSH [cytosol] + HCO3- [cytosol] + reverse triiodthyronine [extracellular] => GSH [extracellular] + HCO3- [extracellular] + reverse triiodthyronine [cytosol] | several | - | SLCO1A2 and SLCO1B3 | 11076394, 11076396, 14579113 Closed in the default model.
MAR06257 | reverse triiodthyronine [cytosol] => reverse triiodthyronine [extracellular] | several | - | SLCO4A1 or SLCO1B1 or SLCO1C1 | 12883891, 12856180, 11023036, 1554704, 18021224, 4553030, 793184, 8725559, 8781017, 12739169 Closed in the default model.
MAR06117 | glutathionyl-leukotriene C4 [cytosol] + HCO3- [cytosol] + reverse triiodthyronine [extracellular] => glutathionyl-leukotriene C4 [extracellular] + HCO3- [extracellular] + reverse triiodthyronine [cytosol] | several | - | SLCO1A2 and SLCO1B3 | 14579113, 11076396 Closed in the default model.
MAR06118 | HCO3- [cytosol] + reverse triiodthyronine [extracellular] + S-glutathionyl-2-4-dinitrobenzene [cytosol] => HCO3- [extracellular] + reverse triiodthyronine [cytosol] + S-glutathionyl-2-4-dinitrobenzene [extracellular] | several | - | SLCO1A2 and SLCO1B3 | 14579113, 11076396 Closed in the default model.
MAR06119 | HCO3- [cytosol] + reverse triiodthyronine [extracellular] + S-glutathionyl-ethacrynic acid [cytosol] => HCO3- [extracellular] + reverse triiodthyronine [cytosol] + S-glutathionyl-ethacrynic acid [extracellular] | several | - | SLCO1A2 and SLCO1B3 | 14579113, 11076396 Closed in the default model.
MAR06101 | HCO3- [cytosol] + prostaglandin E2 [extracellular] => HCO3- [extracellular] + prostaglandin E2 [cytosol] | several | - | SLCO1A2 or SLCO4A1 or SLCO2A1 or SLCO3A1 | - Closed in the default model.
MAR08935 | ATP [cytosol] + H2O [cytosol] + prostaglandin E2 [cytosol] => ADP [cytosol] + H+ [cytosol] + Pi [cytosol] + prostaglandin E2 [extracellular] | several | - | ABCC4 | - Closed in the default model.
MAR06102 | GSH [cytosol] + HCO3- [cytosol] + prostaglandin E2 [extracellular] => GSH [extracellular] + HCO3- [extracellular] + prostaglandin E2 [cytosol] | several | - | SLCO1A2 and SLCO1B3 | 11076394, 11076396, 14579113 Closed in the default model.
Transport of Prostaglandin E2, Endoplasmatic Reticulum | prostaglandin E2 [endoplasmic reticulum] <=> prostaglandin E2 [cytosol] | several | 6.2.1.2 | - | -
MAR06120 | glutathionyl-leukotriene C4 [cytosol] + HCO3- [cytosol] + prostaglandin E2 [extracellular] => glutathionyl-leukotriene C4 [extracellular] + HCO3- [extracellular] + prostaglandin E2 [cytosol] | several | - | SLCO1A2 and SLCO1B3 | 14579113, 11076396 Closed in the default model.
MAR06121 | HCO3- [cytosol] + prostaglandin E2 [extracellular] + S-glutathionyl-2-4-dinitrobenzene [cytosol] => HCO3- [extracellular] + prostaglandin E2 [cytosol] + S-glutathionyl-2-4-dinitrobenzene [extracellular] | several | - | SLCO1A2 and SLCO1B3 | 14579113, 11076396 Closed in the default model.
MAR06246 | prostaglandin E2 [extracellular] => prostaglandin E2 [cytosol] | several | - | SLC22A2 or SLC22A3 or SLCO2A1 or SLC22A1 or SLCO3A1 | 12883891, 12856180, 11023036, 1554704, 18021224, 4553030, 793184, 8725559, 8781017, 12739169 Closed in the default model.
MAR06103 | GSH [cytosol] + HCO3- [cytosol] + leukotriene C4 [extracellular] => GSH [extracellular] + HCO3- [extracellular] + leukotriene C4 [cytosol] | several | - | SLCO1B1 | 11076394, 11076396, 14579113 Closed in the default model.
MAR01082 | leukotriene C4 [cytosol] => leukotriene C4 [extracellular] | several | - | ABCC1 | 2753893, 10064732 Closed in the default model.
MAR06127 | HCO3- [cytosol] + leukotriene C4 [extracellular] + S-glutathionyl-2-4-dinitrobenzene [cytosol] => HCO3- [extracellular] + leukotriene C4 [cytosol] + S-glutathionyl-2-4-dinitrobenzene [extracellular] | several | - | SLCO1B1 | 14579113, 11076396 Closed in the default model.
MAR06128 | HCO3- [cytosol] + leukotriene C4 [extracellular] + S-glutathionyl-ethacrynic acid [cytosol] => HCO3- [extracellular] + leukotriene C4 [cytosol] + S-glutathionyl-ethacrynic acid [extracellular] | several | - | SLCO1B1 | 14579113, 11076396 Closed in the default model.
MAR08551 | HCO3- [cytosol] + leukotriene C4 [extracellular] => HCO3- [extracellular] + leukotriene C4 [cytosol] | several | - | SLCO1B3 or SLCO1B1 | - Closed in the default model.
Leukotriene Transport by ABCa8 | ATP [cytosol] + H2O [cytosol] + leukotriene C4 [extracellular] => ADP [cytosol] + H+ [cytosol] + leukotriene C4 [cytosol] + Pi [cytosol] | several | - | ABCA8 | - Closed in the default model.
MAR06105 | GSH [cytosol] + HCO3- [cytosol] + thromboxane B2 [extracellular] => GSH [extracellular] + HCO3- [extracellular] + thromboxane B2 [cytosol] | several | - | SLCO1B1 | 11076394, 11076396, 14579113 Closed in the default model.
MAR06253 | thromboxane B2 [cytosol] => thromboxane B2 [extracellular] | several | - | SLC22A10 | 12883891, 12856180, 11023036, 1554704, 18021224, 4553030, 793184, 8725559, 8781017, 12739169 Closed in the default model.
MAR06145 | glutathionyl-leukotriene C4 [cytosol] + HCO3- [cytosol] + thromboxane B2 [extracellular] => glutathionyl-leukotriene C4 [extracellular] + HCO3- [extracellular] + thromboxane B2 [cytosol] | several | - | SLCO1B1 | 14579113, 11076396 Closed in the default model.
Transport of Thromboxane B2 | thromboxane B2 [cytosol] <=> thromboxane B2 [endoplasmic reticulum] | several | - | - | -
Transport of Thromboxane B2 | ATP [cytosol] + H2O [cytosol] + thromboxane B2 [cytosol] => ADP [cytosol] + H+ [cytosol] + Pi [cytosol] + thromboxane B2 [extracellular] | several | - | - | 15070098 Closed in the default model.
MAR06146 | HCO3- [cytosol] + S-glutathionyl-2-4-dinitrobenzene [cytosol] + thromboxane B2 [extracellular] => HCO3- [extracellular] + S-glutathionyl-2-4-dinitrobenzene [extracellular] + thromboxane B2 [cytosol] | several | - | SLCO1B1 | 14579113, 11076396 Closed in the default model.
MAR06106 | GSH [cytosol] + HCO3- [cytosol] + leukotriene E4 [extracellular] => GSH [extracellular] + HCO3- [extracellular] + leukotriene E4 [cytosol] | several | - | SLCO1B1 | 11076394, 11076396, 14579113 Closed in the default model.
MAR01086 | leukotriene E4 [cytosol] <=> leukotriene E4 [extracellular] | several | - | SLC22A10 | 12883891, 12856180, 11023036, 1554704, 18021224, 4553030, 793184, 8725559, 8781017, 12739169
MAR06154 | glutathionyl-leukotriene C4 [cytosol] + HCO3- [cytosol] + leukotriene E4 [extracellular] => glutathionyl-leukotriene C4 [extracellular] + HCO3- [extracellular] + leukotriene E4 [cytosol] | several | - | SLCO1B1 | 14579113, 11076396 Closed in the default model.
MAR01286 | leukotriene E4 [cytosol] => leukotriene E4 [peroxisome] | several | - | - | -
MAR01089 | leukotriene E4 [cytosol] <=> leukotriene E4 [nucleus] | several | - | - | -
MAR06155 | HCO3- [cytosol] + leukotriene E4 [extracellular] + S-glutathionyl-2-4-dinitrobenzene [cytosol] => HCO3- [extracellular] + leukotriene E4 [cytosol] + S-glutathionyl-2-4-dinitrobenzene [extracellular] | several | - | SLCO1B1 | 14579113, 11076396 Closed in the default model.
MAR06156 | HCO3- [cytosol] + leukotriene E4 [extracellular] + S-glutathionyl-ethacrynic acid [cytosol] => HCO3- [extracellular] + leukotriene E4 [cytosol] + S-glutathionyl-ethacrynic acid [extracellular] | several | - | SLCO1B1 | 14579113, 11076396 Closed in the default model.
MAR06107 | bilirubin-monoglucuronoside [extracellular] + GSH [cytosol] + HCO3- [cytosol] => bilirubin-monoglucuronoside [cytosol] + GSH [extracellular] + HCO3- [extracellular] | several | - | SLCO1B1 | 11076394, 11076396, 14579113 Closed in the default model.
MAR06258 | bilirubin-monoglucuronoside [cytosol] => bilirubin-monoglucuronoside [extracellular] | several | - | SLC22A10 | 12883891, 12856180, 11023036, 1554704, 18021224, 4553030, 793184, 8725559, 8781017, 12739169 Closed in the default model.
MAR06160 | bilirubin-monoglucuronoside [extracellular] + glutathionyl-leukotriene C4 [cytosol] + HCO3- [cytosol] => bilirubin-monoglucuronoside [cytosol] + glutathionyl-leukotriene C4 [extracellular] + HCO3- [extracellular] | several | - | SLCO1B1 | 14579113, 11076396 Closed in the default model.
MAR08633 | ATP [cytosol] + bilirubin-monoglucuronoside [cytosol] + H2O [cytosol] => ADP [cytosol] + bilirubin-monoglucuronoside [extracellular] + H+ [cytosol] + Pi [cytosol] | several | - | ABCC1 | - Closed in the default model.
MAR06161 | bilirubin-monoglucuronoside [extracellular] + HCO3- [cytosol] + S-glutathionyl-2-4-dinitrobenzene [cytosol] => bilirubin-monoglucuronoside [cytosol] + HCO3- [extracellular] + S-glutathionyl-2-4-dinitrobenzene [extracellular] | several | - | SLCO1B1 | 14579113, 11076396 Closed in the default model.
Glucuronidated Compound Transport | bilirubin-monoglucuronoside [cytosol] => bilirubin-monoglucuronoside [endoplasmic reticulum] | several | - | - | - Closed in the default model.
MAR01897 | ATP [endoplasmic reticulum] + bilirubin-monoglucuronoside [endoplasmic reticulum] + H2O [endoplasmic reticulum] => ADP [endoplasmic reticulum] + bilirubin-monoglucuronoside [extracellular] + H+ [endoplasmic reticulum] + Pi [endoplasmic reticulum] | several | - | ABCC2 or ABCC1 | 16983557, 16847695 Closed in the default model.
MAR06162 | bilirubin-monoglucuronoside [extracellular] + HCO3- [cytosol] + S-glutathionyl-ethacrynic acid [cytosol] => bilirubin-monoglucuronoside [cytosol] + HCO3- [extracellular] + S-glutathionyl-ethacrynic acid [extracellular] | several | - | SLCO1B1 | 14579113, 11076396 Closed in the default model.
MAR08632 | bilirubin-monoglucuronoside [extracellular] + HCO3- [cytosol] => bilirubin-monoglucuronoside [cytosol] + HCO3- [extracellular] | several | - | SLCO1B3 or SLCO1B1 | - Closed in the default model.
MAR06108 | bilirubin [extracellular] + glutathionyl-leukotriene C4 [cytosol] + HCO3- [cytosol] => bilirubin [cytosol] + glutathionyl-leukotriene C4 [extracellular] + HCO3- [extracellular] | several | - | SLCO1A2 and SLCO1B3 | 14579113, 11076396 Closed in the default model.
MAR06109 | bilirubin [extracellular] + HCO3- [cytosol] + S-glutathionyl-2-4-dinitrobenzene [cytosol] => bilirubin [cytosol] + HCO3- [extracellular] + S-glutathionyl-2-4-dinitrobenzene [extracellular] | several | - | SLCO1A2 and SLCO1B3 | 14579113, 11076396 Closed in the default model.
MAR06243 | serotonin [cytosol] => serotonin [extracellular] | several | - | SLC22A2 or SLC22A3 or SLC29A4 or SLC22A1 | 12883891 Closed in the default model.
MAR06215 | GSH [cytosol] + HCO3- [cytosol] + serotonin [extracellular] => GSH [extracellular] + HCO3- [extracellular] + serotonin [cytosol] | several | - | SLCO1A2 and SLCO1B3 | 14579113 Closed in the default model.
Serotonin Transport by Ent4 | H+ [extracellular] + serotonin [extracellular] <=> H+ [cytosol] + serotonin [cytosol] | several | - | SLC29A4 | -
MAR06244 | 2 K+ [cytosol] + 2 Na+ [extracellular] + serotonin [extracellular] => 2 K+ [extracellular] + 2 Na+ [cytosol] + serotonin [cytosol] | several | - | SLC6A4 | -
MAR09612 | Na+ [extracellular] + serotonin [extracellular] => Na+ [cytosol] + serotonin [cytosol] | several | - | - | - Closed in the default model.
MAR06241 | noradrenaline [cytosol] <=> noradrenaline [extracellular] | several | - | SLC22A2 or SLC22A3 or SLC29A4 or SLC22A1 | 12883891
MAR06214 | GSH [cytosol] + HCO3- [cytosol] + noradrenaline [extracellular] => GSH [extracellular] + HCO3- [extracellular] + noradrenaline [cytosol] | several | - | SLCO1A2 and SLCO1B3 | 14579113 Closed in the default model.
MAR07637 | 2 ATP [cytosol] + 2 H2O [cytosol] + 3 noradrenaline [cytosol] => 2 ADP [cytosol] + 2 H+ [cytosol] + 3 noradrenaline [extracellular] + 2 Pi [cytosol] | several | - | SLC18A1 or SLC18A2 | - Closed in the default model.